A KEGG organism pathway
Organism: Salmonella bongori N268-08 (Prokaryotes > Bacteria > Enterobacteria > Salmonella)
Derived from the reference map by orthology, which does not show that the pathway is active here.

Reaction sequence 1
(1) D-Glucuronate <=> D-Fructuronate (R01482, EC 5.3.1.12). Catalysed by glucuronate isomerase: A464_3164, A464_3306.
(2) D-Fructuronate <=> D-Mannonate. D-Mannonate + NAD+ <=> D-Fructuronate + NADH + H+ (R02454, EC 1.1.1.57). Catalysed by fructuronate reductase: A464_1528, A464_3163.
(3) D-Mannonate <=> 2-Dehydro-3-deoxy-D-gluconate. D-Mannonate <=> 2-Dehydro-3-deoxy-D-gluconate + H2O (R05606, EC 4.2.1.8). Catalysed by mannonate dehydratase: A464_3162; mannonate dehydratase: A464_1525.
(4) 2-Dehydro-3-deoxy-D-gluconate <=> 2-Dehydro-3-deoxy-6-phospho-D-gluconate. ATP + 2-Dehydro-3-deoxy-D-gluconate <=> ADP + 2-Dehydro-3-deoxy-6-phospho-D-gluconate (R01541, EC 2.7.1.45). Catalysed by 2-dehydro-3-deoxygluconokinase: A464_3690.
(5) 2-Dehydro-3-deoxy-6-phospho-D-gluconate <=> Pyruvate + D-Glyceraldehyde 3-phosphate. 2-Dehydro-3-deoxy-6-phospho-D-gluconate <=> D-Glyceraldehyde 3-phosphate + Pyruvate (R05605, EC 4.1.2.14). Catalysed by 2-dehydro-3-deoxyphosphogluconate aldolase / (4S)-4-hydroxy-2-oxoglutarate aldolase: A464_1972; 2-dehydro-3-deoxy-phosphogluconate aldolase: A464_3838.

Reaction sequence 2
(1) D-Galacturonate <=> D-Tagaturonate (R01983, EC 5.3.1.12). Catalysed by glucuronate isomerase: A464_3164, A464_3306.
(2) D-Tagaturonate => D-Altronate. D-Altronate + NAD+ <=> D-Tagaturonate + NADH + H+ (R02555, EC 1.1.1.58). Catalysed by tagaturonate reductase: A464_1549.
(3) D-Altronate => 2-Dehydro-3-deoxy-D-gluconate. D-Altronate <=> 2-Dehydro-3-deoxy-D-gluconate + H2O (R01540, EC 4.2.1.7). Catalysed by altronate hydrolase: A464_3305.
(4) 2-Dehydro-3-deoxy-D-gluconate <=> 2-Dehydro-3-deoxy-6-phospho-D-gluconate. Reaction R01541 (A464_3690), as in step 4 of reaction sequence 1.
(5) 2-Dehydro-3-deoxy-6-phospho-D-gluconate <=> Pyruvate + D-Glyceraldehyde 3-phosphate. Reaction R05605 (A464_1972, A464_3838), as in step 5 of reaction sequence 1.

Further reactions
UDP-glucose <=> UDP-glucuronate. UDP-glucose + H2O + 2 NAD+ <=> UDP-glucuronate + 2 NADH + 2 H+ (R00286, EC 1.1.1.22). Catalysed by UDPglucose 6-dehydrogenase: A464_2208.
Xylitol <=> D-Xylulose. Xylitol + NAD+ <=> D-Xylulose + NADH + H+ (R01896, EC 1.1.1.14). Catalysed by L-iditol 2-dehydrogenase: A464_1241.
D-Xylulose <=> D-Xylulose 5-phosphate. ATP + D-Xylulose <=> ADP + D-Xylulose 5-phosphate (R01639, EC 2.7.1.17). Catalysed by xylulokinase: A464_3740.
Pectin => Pectate. Pectin + n H2O <=> n Methanol + Pectate (R02362, EC 3.1.1.11). Catalysed by pectinesterase: A464_748.
D-Glucose 1-phosphate => UDP-glucose. UTP + D-Glucose 1-phosphate <=> Diphosphate + UDP-glucose (R00289, EC 2.7.7.9). Catalysed by UTP--glucose-1-phosphate uridylyltransferase: A464_1850, A464_2223.
L-Gulonate <=> D-Fructuronate. L-Gulonate + NAD+ <=> D-Fructuronate + NADH + H+ (R10848, EC 1.1.1.380). Catalysed by L-gulonate 5-dehydrogenase: A464_1526.
3-Dehydro-L-gulonate 6-phosphate => L-Xylulose 5-phosphate. 3-Dehydro-L-gulonate 6-phosphate + H+ <=> L-Xylulose 5-phosphate + CO2 (R07125, EC 4.1.1.85). Catalysed by 3-dehydro-L-gulonate-6-phosphate decarboxylase: A464_4392.
L-Xylulose <=> L-Xylulose 1-phosphate. ATP + L-Xylulose <=> ADP + L-Xylulose 1-phosphate (R01902, EC 2.7.1.5). Catalysed by rhamnulokinase: A464_4087.
L-Xylulose 1-phosphate <=> Glycerone phosphate + Glycolaldehyde (R01785, EC 4.1.2.19). Catalysed by rhamnulose-1-phosphate aldolase: A464_4085.
D-Xylose <=> D-Xylulose (R01432, EC 5.3.1.5). Catalysed by xylose isomerase: A464_3741.
5-Dehydro-4-deoxy-D-glucuronate <=> (4S)-4,6-Dihydroxy-2,5-dioxohexanoate (R04383, EC 5.3.1.17). Catalysed by 4-deoxy-L-threo-5-hexosulose-uronate ketol-isomerase: A464_3036.
2-Dehydro-3-deoxy-D-gluconate <=> (4S)-4,6-Dihydroxy-2,5-dioxohexanoate. 2-Dehydro-3-deoxy-D-gluconate + NAD+ <=> (4S)-4,6-Dihydroxy-2,5-dioxohexanoate + NADH + H+ (R01542, EC 1.1.1.127). Catalysed by 2-dehydro-3-deoxy-D-gluconate 5-dehydrogenase: A464_3035.
D-Ribulose 5-phosphate <=> D-Xylulose 5-phosphate (R01529, EC 5.1.3.1). Catalysed by ribulose-phosphate 3-epimerase: A464_3560.
D-Ribulose <=> D-Ribulose 5-phosphate. ATP + D-Ribulose <=> ADP + D-Ribulose 5-phosphate (R01526, EC 2.7.1.16). Catalysed by L-ribulokinase: A464_94.
L-Arabinose <=> L-Ribulose (R01761, EC 5.3.1.4). Catalysed by L-arabinose isomerase: A464_93.
L-Ribulose <=> L-Ribulose 5-phosphate. ATP + L-Ribulose <=> ADP + L-Ribulose 5-phosphate (R02439, EC 2.7.1.16). Catalysed by L-ribulokinase: A464_94.
L-Ribulose 5-phosphate <=> L-Xylulose 5-phosphate (R03244, EC 5.1.3.22). Catalysed by L-ribulose-5-phosphate 3-epimerase: A464_4393.
L-Ribulose 5-phosphate <=> D-Xylulose 5-phosphate (R05850, EC 5.1.3.4). Catalysed by L-ribulose-5-phosphate 4-epimerase: A464_4394, A464_92.

This pathway is Pentose and glucuronate interconversions - Salmonella bongori N268-08.
KEGG pathway sbz00040
Class: Metabolism > Carbohydrate metabolism

Modules complete in this genome
Glucuronate degradation, glucuronate => pyruvate + glyceraldehyde-3P (M00061)
Galacturonate degradation, bacteria, galacturonate => pyruvate + glyceraldehyde-3P (M00631)
